# Cardiolipin Biosynthesis CL(a-13:0/i-17:0/i-18:0/i-19:0) (SMP0047097, PW048003)

Organism: Homo sapiens
Category: Disease

## Summary
Cardiolipin (CL) is an important component of the inner mitochondrial membrane where it constitutes about 20% of the total lipid composition. It is essential for the optimal function of numerous enzymes that are involved in mitochondrial energy metabolism. (Wikipedia) Cardiolipin biosynthesis occurs mainly in the mitochondria, but there also exists an alternative synthesis route for CDP-diacylglycerol that takes place in the endoplasmic reticulum. This second route may supplement this pathway. All membrane-localized enzymes are coloured dark green in the image. First, dihydroxyacetone phosphate (or glycerone phosphate) from glycolysis is used by the cytosolic enzyme glycerol-3-phosphate dehydrogenase [NAD(+)] to synthesize sn-glycerol 3-phosphate. Second, the mitochondrial outer membrane enzyme glycerol-3-phosphate acyltransferase esterifies an acyl-group to the sn-1 position of sn-glycerol 3-phosphate to form 1-acyl-sn-glycerol 3-phosphate (lysophosphatidic acid or LPA). Third, the enzyme 1-acyl-sn-glycerol-3-phosphate acyltransferase converts LPA into phosphatidic acid (PA or 1,2-diacyl-sn-glycerol 3-phosphate) by esterifying an acyl-group to the sn-2 position of the glycerol backbone. PA is then transferred to the inner mitochondrial membrane to continue cardiolipin synthesis. Fourth, magnesium-dependent phosphatidate cytidylyltransferase catalyzes the conversion of PA into CDP-diacylglycerol. Fifth, CDP-diacylglycerol--glycerol-3-phosphate 3-phosphatidyltransferase synthesizes phosphatidylglycerophosphate (PGP). Sixth, phosphatidylglycerophosphatase and protein-tyrosine phosphatase dephosphorylates PGP to form phosphatidylglycerol (PG). Last, cardiolipin synthase catalyzes the synthesis of cardiolipin by transferring a phosphatidyl group from a second CDP-diacylglycerol to PG. It requires a divalent metal cation cofactor. Newly synthesized cardiolipins undergo remodeling, a process carried out by the enzyme tafazzin. A mutated tafazzin gene disrupts this post-synthetic remodeling and causes Barth syndrome (BTHS), an X-linked human disease (PMID: 16973164). BTHS patients seem to lack acyl specificity and consequently, many potential cardiolipin species can exist (PMID: 16226238).

## Proteins
Phosphatidate cytidylyltransferase 2 (CDS2, O95674); Cardiolipin synthase (CRLS1, Q9UJA2); CDP-diacylglycerol--glycerol-3-phosphate 3-phosphatidyltransferase, mitochondrial (PGS1, Q32NB8); Glycerol-3-phosphate acyltransferase 1, mitochondrial (GPAM, Q9HCL2); Glycerol-3-phosphate dehydrogenase [NAD(+)], cytoplasmic (GPD1, P21695); Phosphatidylglycerophosphatase and protein-tyrosine phosphatase 1 (PTPMT1, Q8WUK0); 1-acyl-sn-glycerol-3-phosphate acyltransferase epsilon (AGPAT5, Q9NUQ2)

## Metabolites
Anteisotridecanoyl-CoA; CDP-DG(a-13:0/i-17:0); CDP-DG(i-18:0/i-19:0); CL(a-13:0/i-17:0/i-18:0/i-19:0); Coenzyme A; Cytidine monophosphate; Cytidine triphosphate; Dihydroxyacetone phosphate; Glycerol 3-phosphate; Hydrogen Ion; Isoheptadecanoyl-CoA; LPA(a-13:0/0:0); NAD; NADH; PA(a-13:0/i-17:0); PG(a-13:0/i-17:0); PGP(a-13:0/i-17:0); Phosphate; Pyrophosphate; Water

## Reactions
1. NADH + Dihydroxyacetone phosphate + Hydrogen Ion => NAD + Glycerol 3-phosphate; catalyst: Glycerol-3-phosphate dehydrogenase [NAD(+)], cytoplasmic (GPD1)
2. Anteisotridecanoyl-CoA + Glycerol 3-phosphate => Coenzyme A + LPA(a-13:0/0:0); catalyst: Glycerol-3-phosphate acyltransferase 1, mitochondrial (GPAM)
3. Isoheptadecanoyl-CoA + LPA(a-13:0/0:0) => Coenzyme A + PA(a-13:0/i-17:0); catalyst: 1-acyl-sn-glycerol-3-phosphate acyltransferase epsilon (AGPAT5)
4. Cytidine triphosphate + PA(a-13:0/i-17:0) => CDP-DG(a-13:0/i-17:0) + Pyrophosphate; catalyst: Phosphatidate cytidylyltransferase 2 (CDS2); EC 2.7.7.41
5. CDP-DG(a-13:0/i-17:0) + Glycerol 3-phosphate => Cytidine monophosphate + PGP(a-13:0/i-17:0); catalyst: CDP-diacylglycerol--glycerol-3-phosphate 3-phosphatidyltransferase, mitochondrial (PGS1); EC 2.7.8.5
6. Water + PGP(a-13:0/i-17:0) => Phosphate + PG(a-13:0/i-17:0); catalyst: Phosphatidylglycerophosphatase and protein-tyrosine phosphatase 1 (PTPMT1)
7. CDP-DG(i-18:0/i-19:0) + PG(a-13:0/i-17:0) => Cytidine monophosphate + CL(a-13:0/i-17:0/i-18:0/i-19:0); catalyst: Cardiolipin synthase (CRLS1)

## Linked pathways
Glycolysis via Dihydroxyacetone phosphate

## References
PMID 16678169, PMID 21173190, PMID 22409430, PMID 18238778, PMID 16460752, PMID 24549054, PMID 7772607, PMID 14702039, PMID 17974005